Lahtvee2016 - Automatically generated model for S. cerevisiae - etoh60_1 (BioModels MODEL1511100006): Transport, Extracellular
Organism: Saccharomyces cerevisiae
9 reactions.

reaction | equation | compartment | EC | gene rule | PMID
U230__OLD: Transport of D-serine, extracellular | D-serine [extracellular] <=> D-serine [cytosol] | several | - | - | -
2MBALDt_OLD: 2-Methylbutanal transport (extracellular) | 2-methylbutyraldehyde [cytosol] <=> 2-methylbutyraldehyde [extracellular] | several | - | - | -
ETHAt_OLD: ethanolamine transport via diffusion (extracellular) | ethanolamine [extracellular] <=> ethanolamine [cytosol] | several | - | - | -
GUP1_OLD: glycerol transport via symport | glycerol [extracellular] + H(+) [extracellular] => glycerol [cytosol] | several | - | - | -
r139_OLD: adenosine transport in via proton symport | adenosine [extracellular] <=> adenosine [cytosol] | several | - | - | -
r1665_OLD: phosphate transport via symport | phosphate [extracellular] => phosphate [cytosol] | several | - | - | -
r367_OLD: cytidine transport in via proton symport | cytidine [extracellular] <=> cytidine [cytosol] | several | - | - | -
r1098_OLD: putrescine transport in via proton antiport | putrescine [extracellular] => putrescine [cytosol] | several | - | - | -
r1099_OLD: putrescine excretion (cytosol to extracellular) | putrescine [cytosol] => putrescine [extracellular] | several | - | - | -